Cardiolipin Biosynthesis CL(i-14:0/a-13:0/18:2(9Z,11Z)/i-15:0) (SMP0060839, PW061789)

Organism: Homo sapiens
Category: Disease

Steps:
1. NADH + Dihydroxyacetone phosphate + Hydrogen Ion => NAD + Glycerol 3-phosphate; catalysed by Glycerol-3-phosphate dehydrogenase [NAD(+)], cytoplasmic (GPD1)
2. Isotetradecanoyl-CoA + Glycerol 3-phosphate => Coenzyme A + LPA(i-14:0/0:0); catalysed by Glycerol-3-phosphate acyltransferase 1, mitochondrial (GPAM)
3. LPA(i-14:0/0:0) + Anteisotridecanoyl-CoA => Coenzyme A + PA(i-14:0/a-13:0); catalysed by 1-acyl-sn-glycerol-3-phosphate acyltransferase epsilon (AGPAT5)
4. Cytidine triphosphate + PA(i-14:0/a-13:0) => CDP-DG(i-14:0/a-13:0) + Pyrophosphate; catalysed by Phosphatidate cytidylyltransferase 2 (CDS2); EC 2.7.7.41
5. CDP-DG(i-14:0/a-13:0) + Glycerol 3-phosphate => Cytidine monophosphate + PGP(i-14:0/a-13:0); catalysed by CDP-diacylglycerol--glycerol-3-phosphate 3-phosphatidyltransferase, mitochondrial (PGS1); EC 2.7.8.5
6. Water + PGP(i-14:0/a-13:0) => PG(i-14:0/a-13:0) + Phosphate; catalysed by Phosphatidylglycerophosphatase and protein-tyrosine phosphatase 1 (PTPMT1)
7. PG(i-14:0/a-13:0) + CDP-DG(18:2(9Z,11Z)/i-15:0) => Cytidine monophosphate + CL(i-14:0/a-13:0/18:2(9Z,11Z)/i-15:0); catalysed by Cardiolipin synthase (CRLS1)

Linked pathways:
Glycolysis via Dihydroxyacetone phosphate

Proteins:
Phosphatidate cytidylyltransferase 2 (CDS2, O95674); Cardiolipin synthase (CRLS1, Q9UJA2); CDP-diacylglycerol--glycerol-3-phosphate 3-phosphatidyltransferase, mitochondrial (PGS1, Q32NB8); Glycerol-3-phosphate acyltransferase 1, mitochondrial (GPAM, Q9HCL2); Glycerol-3-phosphate dehydrogenase [NAD(+)], cytoplasmic (GPD1, P21695); Phosphatidylglycerophosphatase and protein-tyrosine phosphatase 1 (PTPMT1, Q8WUK0); 1-acyl-sn-glycerol-3-phosphate acyltransferase epsilon (AGPAT5, Q9NUQ2)

Metabolites:
Anteisotridecanoyl-CoA; CDP-DG(18:2(9Z,11Z)/i-15:0); CDP-DG(i-14:0/a-13:0); CL(i-14:0/a-13:0/18:2(9Z,11Z)/i-15:0); Coenzyme A; Cytidine monophosphate; Cytidine triphosphate; Dihydroxyacetone phosphate; Glycerol 3-phosphate; Hydrogen Ion; Isotetradecanoyl-CoA; LPA(i-14:0/0:0); NAD; NADH; PA(i-14:0/a-13:0); PG(i-14:0/a-13:0); PGP(i-14:0/a-13:0); Phosphate; Pyrophosphate; Water

Summary:
Cardiolipin (CL) is an important component of the inner mitochondrial membrane where it constitutes about 20% of the total lipid composition. It is essential for the optimal function of numerous enzymes that are involved in mitochondrial energy metabolism. (Wikipedia) Cardiolipin biosynthesis occurs mainly in the mitochondria, but there also exists an alternative synthesis route for CDP-diacylglycerol that takes place in the endoplasmic reticulum. This second route may supplement this pathway. All membrane-localized enzymes are coloured dark green in the image. First, dihydroxyacetone phosphate (or glycerone phosphate) from glycolysis is used by the cytosolic enzyme glycerol-3-phosphate dehydrogenase [NAD(+)] to synthesize sn-glycerol 3-phosphate. Second, the mitochondrial outer membrane enzyme glycerol-3-phosphate acyltransferase esterifies an acyl-group to the sn-1 position of sn-glycerol 3-phosphate to form 1-acyl-sn-glycerol 3-phosphate (lysophosphatidic acid or LPA). Third, the enzyme 1-acyl-sn-glycerol-3-phosphate acyltransferase converts LPA into phosphatidic acid (PA or 1,2-diacyl-sn-glycerol 3-phosphate) by esterifying an acyl-group to the sn-2 position of the glycerol backbone. PA is then transferred to the inner mitochondrial membrane to continue cardiolipin synthesis. Fourth, magnesium-dependent phosphatidate cytidylyltransferase catalyzes the conversion of PA into CDP-diacylglycerol. Fifth, CDP-diacylglycerol--glycerol-3-phosphate 3-phosphatidyltransferase synthesizes phosphatidylglycerophosphate (PGP). Sixth, phosphatidylglycerophosphatase and protein-tyrosine phosphatase dephosphorylates PGP to form phosphatidylglycerol (PG). Last, cardiolipin synthase catalyzes the synthesis of cardiolipin by transferring a phosphatidyl group from a second CDP-diacylglycerol to PG. It requires a divalent metal cation cofactor. Newly synthesized cardiolipins undergo remodeling, a process carried out by the enzyme tafazzin. A mutated tafazzin gene disrupts this post-synthetic remodeling and causes Barth syndrome (BTHS), an X-linked human disease (PMID: 16973164). BTHS patients seem to lack acyl specificity and consequently, many potential cardiolipin species can exist (PMID: 16226238).

References:
PMID 16678169, PMID 21173190, PMID 22409430, PMID 18238778, PMID 16460752, PMID 24549054, PMID 7772607, PMID 14702039, PMID 17974005